Model Exported from COBRA Toolbox (mfondi/CDKL5_recombinant_production): Glycerolipid metabolism
Organism: an organism or community that the file does not name
8 reactions and 9 genes.
The model file names no subsystems; reactions are grouped by the subsystem or pathway that their identifiers have in BiGG, VMH, KEGG or MetaCyc, so a group may be only a fragment of its pathway.

reaction | equation | compartment | EC | gene rule | PMID
rxn00615: ATP:glycerol 3-phosphotransferase | ATP + Glycerol -> ADP + Glycerol-3-phosphate | cytosol | 2.7.1.30 | COBRAProtein181 or COBRAProtein182 | -
rxn05901: acyl-CoA:sn-glycerol-3-phosphate 1-O-acyltransferase | Glycerol-3-phosphate + Acyl-CoA <-> CoA + 1-Acyl-sn-glycerol 3-phosphate | cytosol | 2.3.1.15 | COBRAProtein8 | -
rxn06140: 1-acylglycerol-3-phosphate O-acyltransferase | 1-Acyl-sn-glycerol 3-phosphate + Acyl-CoA <-> CoA + 1,2-diacyl-sn-glycerol 3-phosphate | cytosol | 2.3.1.51 | COBRAProtein8 | -
rxn06139: ATP:1,2-diacylglycerol 3-phosphotransferase | ATP + 1,2-Diacyl-sn-glycerol <-> ADP + 1,2-diacyl-sn-glycerol 3-phosphate | cytosol | 2.7.1.107 | COBRAProtein148 | -
rxn06138: 1,2-Diacyl-sn-glycerol 3-phosphate phosphohydrolase | H2O + 1,2-diacyl-sn-glycerol 3-phosphate -> Phosphate + H+ + 1,2-Diacyl-sn-glycerol | cytosol | 3.1.3.4, 3.1.3.81 | COBRAProtein672 | -
rxn00763: Glycerol:NAD+ oxidoreductase | NAD + Glycerol <-> NADH + H+ + D-Glyceraldehyde | cytosol | 1.1.1.2 | COBRAProtein359 or COBRAProtein360 or COBRAProtein361 | -
rxn01286: D-Glyceraldehyde:NAD+ oxidoreductase | H2O + NAD + D-Glyceraldehyde <-> NADH + 2 H+ + Glycerate | cytosol | 1.2.1.3 | COBRAProtein99 | -
rxn06145: Triacylglycerol synthesis | Myristoyl-CoA + octadenoyl-acp <-> Triglyceride | cytosol | 2.3.1.20 | COBRAProtein672 | -